Tetrahydrobiopterin metabolism in Klebsiella pneumoniae subsp pneumoniae KPNIH8
Subsystem of AGORA2 Klebsiella pneumoniae subsp pneumoniae KPNIH8, a genome-scale metabolic model of Klebsiella pneumoniae subsp pneumoniae KPNIH8, version 2.01. It holds 3 reactions and 4 genes.
Reactions are grouped by the subsystem they have in other AGORA2 strains.

1. 6, 7-Dihydropteridine Reductase, EC 1.5.1.34
   6,7-dihydrobiopterin + proton + Nicotinamide adenine dinucleotide - reduced -> Nicotinamide adenine dinucleotide + 5,6,7,8-tetrahydrobiopterin  (cytoplasm)
   Genes: KPNIH8_RS10855
   MetaNetX MNXR97436

2. GTP Cyclohydrolase I, EC 3.5.4.16
   GTP + Water -> 7,8-dihydroneopterin 3-triphosphate(4-) + Formate + proton  (cytoplasm)
   Genes: KPNIH8_RS27350 or KPNIH8_RS27525 or WP_002912741.1
   Rhea 17476; KEGG R00424; MetaNetX MNXR100453

3. NADPH:6, 7-Dihydropteridine Oxidoreductase Ec:1.5.1.34
   6,7-dihydrobiopterin + proton + Nicotinamide adenine dinucleotide phosphate - reduced -> Nicotinamide adenine dinucleotide phosphate + 5,6,7,8-tetrahydrobiopterin  (cytoplasm)
   Genes: KPNIH8_RS10855
   MetaNetX MNXR105334